reduced_model_S36 (LewisLabUCSD/iCHO3K): STARCH AND SUCROSE METABOLISM
Organism: an organism or community that the file does not name
7 reactions and 8 genes.

reaction | equation | compartment | EC | gene rule | PMID
glycogen synthase (ggn -> glygn1) | 3 udpglucose + primed glycogenin (glycogenin-8[1,4-glc]) -> 3 proton + 3 udp c9h11n2o12p2 + glycogen, structure 1 (glycogenin-11[1,4-glc]) | cytosol | - | (Gyg1 and Gys2) or (Gyg1 and Gys1) | -
1,4-alpha-glucan branching enzyme (glygn1 -> glygn2) | glycogen, structure 1 (glycogenin-11[1,4-glc]) -> glycogen, structure 2 (glycogenin-1,6-{7[1,4-glc], 4[1,4-glc]}) | cytosol | - | Gbe1 | -
Maltodextrin glucosidase (maltotriose), lysosome | h2o + maltotriose c18h32o16 -> d-glucose + maltose c12h22o11 | lysosome | 3.2.1.20 | Gaa | -
alpha-glucosidase, lysosomal | h2o + maltose c12h22o11 -> 2 d-glucose | lysosome | 3.2.1.20 | Gaa | -
Alpha-Amylase | h2o + maltopentaose -> d-glucose + maltotetraose | extracellular space | 3.2.1.20, 3.2.1.74 | LOC100766318 or LOC100767001 | -
Alpha-Amylase | h2o + maltotetraose -> maltotriose c18h32o16 + d-glucose | extracellular space | - | LOC100766318 or LOC100767001 | -
UDPglucose 6-dehydrogenase | h2o + 2 nicotinamide adenine dinucleotide + udpglucose -> 3 proton + 2 nicotinamide adenine dinucleotide - reduced + udp-d-glucuronate | cytosol | 1.1.1.22 | LOC100767827 | -

Genes: Gbe1, Gyg1, Gys2, Gys1, Gaa, LOC100766318, LOC100767001, LOC100767827